One subsystem of SRR9206459.asm1 (Gibbons-Lab/2021_microbiome_course_data), a genome-scale metabolic model of an organism or community that the file does not name: 5 reactions and 7 genes.
The model file names no subsystems; reactions are grouped by the subsystem or pathway that their identifiers have in BiGG, VMH, KEGG or MetaCyc, so a group may be only a fragment of its pathway.

reaction | equation | compartment | EC | gene rule | PMID
Hydroxyacylglutathione hydrolase | H2O + (R)-S-Lactoylglutathione -> Reduced glutathione + H+ + D-Lactate | cytosol | 3.1.2.6 | k141_29_238 | -
Methylglyoxal synthase | Dihydroxyacetone phosphate -> Methylglyoxal + Phosphate | cytosol | 4.2.3.3 | k141_47_214 (can also be spontaneous) | -
Aldose reductase (methylglyoxal) | H+ + Methylglyoxal + NADPH -> Acetol cytosol + NADP+ | cytosol | 1.1.1.- | k141_29_117 or k141_29_237 or k141_47_114 or k141_50_96 | -
D-Lactaldehyde:NAD+ 1-oxidoreductase | H+ + Methylglyoxal + NADH -> D-Lactaldehyde + NAD+ | cytosol | 1.1.1.78, 1.1.1.79 | k141_47_114 or k141_50_96 | -
Lacaldehyde reductase (R-propane-1,2-diol forming) | H+ + D-Lactaldehyde + NADH <-> (R)-Propane-1,2-diol + NAD+ | cytosol | 1.1.1.77 | k141_47_114 or k141_50_212 or k141_50_96 | -

Genes: k141_29_117, k141_29_237, k141_47_114, k141_50_96, k141_29_238, k141_50_212, k141_47_214

Subsystem: Methylglyoxal Metabolism